AGORA2 Clostridium clostridioforme 90B1: D-Arginine and D-ornithine metabolism
Organism: Clostridium clostridioforme 90B1
3 reactions and 2 genes.

- Ornithine <=> D-ornithinium(1+) in the cytosol. Ornithine racemase, encoded by WP_002586636.1.
- 2,4-Diaminopentanoate + H2O + NAD+ <=> 2-Amino-4-oxopentanoate + H+ + NADH + Ammonium in the cytosol. D-threo-2,4-diaminopentanoate:NAD+ oxidoreductase (deaminating), encoded by WP_002587582.1.
- 2,4-Diaminopentanoate + H2O + NADP+ <=> 2-Amino-4-oxopentanoate + H+ + NADPH + Ammonium in the cytosol. D-threo-2,4-diaminopentanoate:NADP+ oxidoreductase(phosphorylating), encoded by WP_002587582.1.